Arginine and proline metabolism in Streptococcus mitis B6
Subsystem of KBase model GCF_000027165.1, a genome-scale metabolic model of Streptococcus mitis B6. It holds 8 reactions and 3 genes.
The model file names no subsystems; reactions are grouped by the subsystem or pathway that their identifiers have in BiGG, VMH, KEGG or MetaCyc, so a group may be only a fragment of its pathway.

reaction | equation | compartment | EC | gene rule | PMID
ATP:L-glutamate 5-phosphotransferase | ATP + L-Glutamate <-> ADP + L-Glutamyl 5-phosphate | cytosol | 2.7.2.11 | smi_0935 | -
L-glutamate-5-semialdehyde:NADP+ 5-oxidoreductase (phosphorylating) | NADPH + H+ + L-Glutamyl 5-phosphate -> NADP + Phosphate + L-Glutamate5-semialdehyde | cytosol | 1.2.1.41 | smi_0936 | -
L-glutamate 5-semialdehyde dehydratase (spontaneous) | L-Glutamate5-semialdehyde -> H2O + H+ + 1-Pyrroline-5-carboxylate | cytosol | - | - | -
L-Proline:NADP+ 5-oxidoreductase | NADP + L-Proline <-> NADPH + 2 H+ + 1-Pyrroline-5-carboxylate | cytosol | 1.5.1.2 | smi_0937 | -
L-Proline:NAD+ 5-oxidoreductase | NAD + L-Proline <-> NADH + 2 H+ + 1-Pyrroline-5-carboxylate | cytosol | 1.5.1.2 | smi_0937 | -
L-Ornithine:2-oxo-acid aminotransferase | L-Glutamate + L-Glutamate5-semialdehyde -> 2-Oxoglutarate + Ornithine | cytosol | 2.6.1.13 | - | -
L-ornithine carboxy-lyase (putrescine-forming) | Ornithine + H+ -> CO2 + Putrescine | cytosol | 4.1.1.17 | - | -
Carbamoyl-phosphate:L-ornithine carbamoyltransferase | Ornithine + Carbamoylphosphate -> Phosphate + H+ + Citrulline | cytosol | 2.1.3.3 | - | -

Genes: smi_0935, smi_0937, smi_0936